# De Novo Triacylglycerol Biosynthesis TG(22:0/21:0/a-15:0) (SMP0142166, PW143834)

Organism: Mus musculus
Category: Metabolite Pathway / Metabolic
Propagated by homology from PW037168

## Reactions among these elements
1. Dihydroxyacetone phosphate + NADH => Glycerol 3-phosphate + NAD; catalyst: Glycerol-3-phosphate dehydrogenase [NAD(+)], cytoplasmic (Gpd1)
2. Docosanoyl-CoA + Glycerol 3-phosphate => Coenzyme A + LysoPA(22:0/0:0); catalyst: Glycerol-3-phosphate acyltransferase (Gpam)
3. LysoPA(22:0/0:0) + Heneicosanoyl-CoA => Coenzyme A + PA(22:0/21:0); catalyst: 1-Acyl-sn-glycerol-3-phosphate acyltransferase
4. PA(22:0/21:0) + Water => DG(22:0/21:0/0:0) + Phosphate; catalyst: Phosphatidate phosphatase
5. DG(22:0/21:0/0:0) + Anteisopentadecanoyl-CoA => TG(22:0/21:0/a-15:0) + Coenzyme A; catalyst: Diacylglycerol O-acyltransferase

## Proteins
Glycerol-3-phosphate dehydrogenase [NAD(+)], cytoplasmic (Gpd1, P13707); Glycerol-3-phosphate dehydrogenase [NAD(+)], cytoplasmic (Gpd1, Q5DTS5); Glycerol-3-phosphate acyltransferase; 1-acyl-sn-glycerol-3-phosphate acyltransferase

## Genes in the diagram
Gpam, Agpat1, Lpin1, Dgat1

## Metabolites
Anteisopentadecanoyl-CoA; Coenzyme A; DG(22:0/21:0/0:0); Dihydroxyacetone phosphate; Docosanoyl-CoA; Glycerol 3-phosphate; Heneicosanoyl-CoA; Hydrogen Ion; LysoPA(22:0/0:0); NAD; NADH; PA(22:0/21:0); Phosphate; TG(22:0/21:0/a-15:0); Water

## Description
A triglyceride (TG, triacylglycerol, TAG, or triacylglyceride) is an ester derived from glycerol and three fatty acids. Triglycerides are the main constituents of body fat in humans and other animals, as well as vegetable fat. They are also present in the blood to enable the bidirectional transference of adipose fat and blood glucose from the liver, and are a major component of human skin oils. (Wikipedia) De novo biosynthesis of triglycerides is also known as the phosphatidic acid pathway, and it is mainly associated with the liver and adipose tissue. All membrane-localized enzymes are coloured dark green in the image. First, dihydroxyacetone phosphate (or glycerone phosphate) from glycolysis is used by the cytosolic enzyme glycerol-3-phosphate dehydrogenase [NAD(+)] to synthesize sn-glycerol 3-phosphate. Second, the mitochondrial outer membrane enzyme glycerol-3-phosphate acyltransferase esterifies an acyl-group to the sn-1 position of sn-glycerol 3-phosphate to form 1-acyl-sn-glycerol 3-phosphate (lysophosphatidic acid or LPA). The next three steps are localized to the endoplasmic reticulum membrane. The enzyme 1-acyl-sn-glycerol-3-phosphate acyltransferase converts LPA into phosphatidic acid (1,2-diacyl-sn-glycerol 3-phosphate) by esterifying an acyl-group to the sn-2 position of the glycerol backbone. Next, magnesium-dependent phosphatidate phosphatase catalyzes the conversion of phosphatidic acid into diacylglycerol. Last, the enzyme diacylglycerol O-acyltransferase synthesizes triacylglycerol from diacylglycerol and a fatty acyl-CoA.

## References
PMID 3027100, PMID 3755721, PMID 3015943, PMID 1721057, PMID 16682971, PMID 16141072, PMID 9299423, PMID 14656967, PMID 15367102, PMID 11792863, PMID 11138012, PMID 9789033